EC_HMR (SysBioChalmers/EnzymeConstrained_humanModels): Transport, endoplasmic reticular
Organism: Homo sapiens
293 reactions and 18 genes.
The model file names no subsystems; reactions are grouped by the subsystem or pathway that their identifiers have in BiGG, VMH, KEGG or MetaCyc, so a group may be only a fragment of its pathway.

- glucosyl-(alpha-D-mannosyl)6-beta-D-mannosyl-diacetylchitobiosyl-L-asparagine (protein) [endoplasmic reticulum] → glucosyl-(alpha-D-mannosyl)6-beta-D-mannosyl-diacetylchitobiosyl-L-asparagine (protein) [Golgi apparatus]. HMR_7294, no gene assigned.
- (alpha-D-Glucosyl)3-(alpha-D-mannosyl)8-beta-D-mannosyl-diacetylchitobiosyl-L-asparagine (protein) [endoplasmic reticulum] → (alpha-D-Glucosyl)3-(alpha-D-mannosyl)8-beta-D-mannosyl-diacetylchitobiosyl-L-asparagine (protein) [Golgi apparatus]. HMR_7295, no gene assigned.
- (alpha-D-Glucosyl)2-(alpha-D-mannosyl)8-beta-D-mannosyl-diacetylchitobiosyl-L-asparagine (protein) [endoplasmic reticulum] → (alpha-D-Glucosyl)2-(alpha-D-mannosyl)8-beta-D-mannosyl-diacetylchitobiosyl-L-asparagine (protein) [Golgi apparatus]. HMR_7296, no gene assigned.
- (alpha-D-Glucosyl)-(alpha-D-mannosyl)8-beta-D-mannosyl-diacetylchitobiosyl-L-asparagine (protein) [endoplasmic reticulum] → (alpha-D-Glucosyl)-(alpha-D-mannosyl)8-beta-D-mannosyl-diacetylchitobiosyl-L-asparagine (protein) [Golgi apparatus]. HMR_7297, no gene assigned.
- glucosyl-(alpha-D-mannosyl)7-beta-D-mannosyl-diacetylchitobiosyl-L-asparagine, isoform B (protein) [endoplasmic reticulum] → glucosyl-(alpha-D-mannosyl)7-beta-D-mannosyl-diacetylchitobiosyl-L-asparagine, isoform B (protein) [Golgi apparatus]. HMR_7298, no gene assigned.
- glucosyl-(alpha-D-mannosyl)7-beta-D-mannosyl-diacetylchitobiosyl-L-asparagine, isoform C (protein) [endoplasmic reticulum] → glucosyl-(alpha-D-mannosyl)7-beta-D-mannosyl-diacetylchitobiosyl-L-asparagine, isoform C (protein) [Golgi apparatus]. HMR_7299, no gene assigned.
- (alpha-D-mannosyl)7-beta-D-mannosyl-diacetylchitobiosyl-L-asparagine, isoform B (protein) [endoplasmic reticulum] → (alpha-D-mannosyl)7-beta-D-mannosyl-diacetylchitobiosyl-L-asparagine, isoform B (protein) [Golgi apparatus]. HMR_7300, no gene assigned.
- (alpha-D-mannosyl)8-beta-D-mannosyl-diacetylchitobiosyl-L-asparagine (protein) [endoplasmic reticulum] → (alpha-D-mannosyl)8-beta-D-mannosyl-diacetylchitobiosyl-L-asparagine (protein) [Golgi apparatus]. HMR_7307, no gene assigned.
- glucosylceramide pool [cytosol] → glucosylceramide pool [endoplasmic reticulum]. HMR_0768, no gene assigned.
- 5(S)-HETE [cytosol] → 5(S)-HETE [endoplasmic reticulum]. HMR 0966, no gene assigned.
- 10,11-dihydro-20-trihydroxy-LTB4 [endoplasmic reticulum] → 10,11-dihydro-20-trihydroxy-LTB4 [cytosol]. HMR_1240, no gene assigned.
- 10,11-dihydro-LTB4-CoA [cytosol] → 10,11-dihydro-LTB4-CoA [endoplasmic reticulum]. HMR_1269, no gene assigned.
- AMP [cytosol] + ATP [endoplasmic reticulum] → AMP [endoplasmic reticulum] + ATP [cytosol]. HMR_4846, no gene assigned.
- inositol [cytosol] → inositol [endoplasmic reticulum]. HMR_4860, no gene assigned.
- H2O [cytosol] → H2O [endoplasmic reticulum]. HMR_4883, no gene assigned.
- O2 [cytosol] → O2 [endoplasmic reticulum]. HMR_4894, no gene assigned.
- ADP [endoplasmic reticulum] + ATP [cytosol] → ADP [cytosol] + ATP [endoplasmic reticulum]. HMR_4906, no gene assigned.
- CoA [cytosol] → CoA [endoplasmic reticulum]. HMR_4913, no gene assigned.
- CO2 [cytosol] → CO2 [endoplasmic reticulum]. HMR_4917, no gene assigned.
- CMP [cytosol] → CMP [endoplasmic reticulum]. HMR_4941, no gene assigned.
- N-acetyl-D-mannosamine [endoplasmic reticulum] → N-acetyl-D-mannosamine [extracellular]. HMR_5012, no gene assigned.
- apoB100 [cytosol] → apoB100 [endoplasmic reticulum]. HMR_5203, no gene assigned.
- apoA1 [cytosol] → apoA1 [endoplasmic reticulum]. HMR_5205, no gene assigned.
- apoC1 [cytosol] → apoC1 [endoplasmic reticulum]. HMR_5207, no gene assigned.
- apoC2 [cytosol] → apoC2 [endoplasmic reticulum]. HMR_5209, no gene assigned.
- apoC3 [cytosol] → apoC3 [endoplasmic reticulum]. HMR_5210, no gene assigned.
- apoE [cytosol] → apoE [endoplasmic reticulum]. HMR_5211, no gene assigned.
- VLDL [endoplasmic reticulum] → VLDL [extracellular]. HMR_5245, no gene assigned.
- H+ [cytosol] + Pi [cytosol] → H+ [endoplasmic reticulum] + Pi [endoplasmic reticulum]. HMR_5342, encoded by (SLC17A7) or (SLC17A3).
- PPi [cytosol] → PPi [endoplasmic reticulum]. HMR_5347, no gene assigned.
- glucose-6-phosphate [cytosol] + Pi [endoplasmic reticulum] → glucose-6-phosphate [endoplasmic reticulum] + Pi [cytosol]. HMR_6386, encoded by SLC37A4.
- Na+ [cytosol] + Pi [cytosol] → Na+ [endoplasmic reticulum] + Pi [endoplasmic reticulum]. HMR_6387, no gene assigned.
- Pi [endoplasmic reticulum] + PPi [cytosol] → Pi [cytosol] + PPi [endoplasmic reticulum]. HMR_6388, no gene assigned.
- 13-carboxy-alpha-tocotrienol [endoplasmic reticulum] → 13-carboxy-alpha-tocotrienol [cytosol]. HMR_6430, no gene assigned.
- 13-carboxy-gamma-tocotrienol [endoplasmic reticulum] → 13-carboxy-gamma-tocotrienol [cytosol]. HMR_6445, no gene assigned.
- 13-carboxy-alpha-tocopherol [endoplasmic reticulum] → 13-carboxy-alpha-tocopherol [cytosol]. HMR_6480, no gene assigned.
- dolichyl-phosphate [endoplasmic reticulum] → dolichyl-phosphate [cytosol]. HMR 7257, no gene assigned.
- dolichyl-phosphate-D-mannose [cytosol] → dolichyl-phosphate-D-mannose [endoplasmic reticulum]. HMR_7272, no gene assigned.
- G00006 [cytosol] → G00006 [endoplasmic reticulum]. HMR_7273, no gene assigned.
- SAM [cytosol] → SAM [endoplasmic reticulum]. HMR_7766, no gene assigned.
- SAH [cytosol] → SAH [endoplasmic reticulum]. HMR_7768, no gene assigned.
- NAD+ [endoplasmic reticulum] → NAD+ [cytosol]. HMR_7772, no gene assigned.
- NADH [cytosol] → NADH [endoplasmic reticulum]. HMR_7776, no gene assigned.
- NADP+ [endoplasmic reticulum] → NADP+ [cytosol]. HMR_7778, no gene assigned.
- NADPH [cytosol] → NADPH [endoplasmic reticulum]. HMR_7780, no gene assigned.
- AMP [cytosol] → AMP [endoplasmic reticulum]. HMR_7784, no gene assigned.
- FADH2 [cytosol] → FADH2 [endoplasmic reticulum]. HMR_7789, no gene assigned.
- FAD [endoplasmic reticulum] → FAD [cytosol]. HMR_7791, no gene assigned.
- N6,N6,N6-trimethyl-L-lysine [endoplasmic reticulum] → N6,N6,N6-trimethyl-L-lysine [cytosol]. HMR_8030, no gene assigned.
- L-gulono-1,4-lactone [cytosol] → L-gulono-1,4-lactone [endoplasmic reticulum]. HMR_8347, no gene assigned.
- L-gulonate [endoplasmic reticulum] → L-gulonate [cytosol]. HMR_8351, no gene assigned.
- glucosaminyl-acylphosphatidylinositol [cytosol] → glucosaminyl-acylphosphatidylinositol [endoplasmic reticulum]. HMR_8382, no gene assigned.
- retinoyl-glucuronide [endoplasmic reticulum] → retinoyl-glucuronide [cytosol]. HMR_8715, no gene assigned.
- 13-cis-retinoate [cytosol] → 13-cis-retinoate [endoplasmic reticulum]. HMR_8716, no gene assigned.
- 13-cis-retinoyl-glucuronide [endoplasmic reticulum] → 13-cis-retinoyl-glucuronide [cytosol]. HMR_8719, no gene assigned.
- retinoate [cytosol] → retinoate [endoplasmic reticulum]. HMR_8722, no gene assigned.
- glucuronate [cytosol] → glucuronate [endoplasmic reticulum]. HMR_8886, no gene assigned.
- mannose [endoplasmic reticulum] → mannose [cytosol]. HMR_8919, no gene assigned.
- 1,2-diacylglycerol-LD-PE pool [endoplasmic reticulum] → 1,2-diacylglycerol-LD-PE pool [cytosol]. HMR 9625, no gene assigned.
- phosphatidate-LD-PC pool [endoplasmic reticulum] → phosphatidate-LD-PC pool [cytosol]. HMR_9724, no gene assigned.
- AMP [endoplasmic reticulum] + ATP [cytosol] → AMP [cytosol] + ATP [endoplasmic reticulum]. (reversible), no gene assigned.
- H2O [endoplasmic reticulum] → H2O [cytosol]. (reversible), no gene assigned.
- O2 [endoplasmic reticulum] → O2 [cytosol]. (reversible), no gene assigned.
- CoA [endoplasmic reticulum] → CoA [cytosol]. (reversible), no gene assigned.
- CO2 [endoplasmic reticulum] → CO2 [cytosol]. (reversible), no gene assigned.
- CMP [endoplasmic reticulum] → CMP [cytosol]. (reversible), no gene assigned.
- H+ [endoplasmic reticulum] + Pi [endoplasmic reticulum] → H+ [cytosol] + Pi [cytosol]. (reversible), encoded by (SLC17A7) or (SLC17A3).
- PPi [endoplasmic reticulum] → PPi [cytosol]. (reversible), no gene assigned.
- Na+ [endoplasmic reticulum] + Pi [endoplasmic reticulum] → Na+ [cytosol] + Pi [cytosol]. (reversible), no gene assigned.
- Pi [cytosol] + PPi [endoplasmic reticulum] → Pi [endoplasmic reticulum] + PPi [cytosol]. (reversible), no gene assigned.
- SAM [endoplasmic reticulum] → SAM [cytosol]. (reversible), no gene assigned.
- SAH [endoplasmic reticulum] → SAH [cytosol]. (reversible), no gene assigned.
- AMP [endoplasmic reticulum] → AMP [cytosol]. (reversible), no gene assigned.
- 7alpha,12alpha-dihydroxycholest-4-en-3-one [endoplasmic reticulum] + 2 ATP [endoplasmic reticulum] + 2 H2O [endoplasmic reticulum] → 7alpha,12alpha-dihydroxycholest-4-en-3-one [cytosol] + 2 ADP [endoplasmic reticulum] + 2 Pi [endoplasmic reticulum]. HMR_1592, no gene assigned.
- 7alpha,12alpha-dihydroxycholest-4-en-3-one [cytosol] → 7alpha,12alpha-dihydroxycholest-4-en-3-one [endoplasmic reticulum]. HMR_1593, no gene assigned.
- 7alpha,12alpha-dihydroxycholest-4-en-3-one [endoplasmic reticulum] → 7alpha,12alpha-dihydroxycholest-4-en-3-one [cytosol]. (reversible), no gene assigned.
- 3alpha,7alpha-dihydroxy-5beta-cholestanate [cytosol] → 3alpha,7alpha-dihydroxy-5beta-cholestanate [endoplasmic reticulum]. HMR_1695, no gene assigned.
- 3alpha,7alpha-dihydroxy-5beta-cholestanate [endoplasmic reticulum] → 3alpha,7alpha-dihydroxy-5beta-cholestanate [cytosol]. (reversible), no gene assigned.
- chenodeoxycholoyl-CoA [cytosol] → chenodeoxycholoyl-CoA [endoplasmic reticulum]. HMR_1725, no gene assigned.
- chenodeoxycholoyl-CoA [endoplasmic reticulum] → chenodeoxycholoyl-CoA [cytosol]. (reversible), no gene assigned.
- cholate [cytosol] → cholate [endoplasmic reticulum]. HMR_1850, no gene assigned.
- cholate [endoplasmic reticulum] → cholate [cytosol]. (reversible), no gene assigned.
- chenodiol [cytosol] → chenodiol [endoplasmic reticulum]. HMR_1854, no gene assigned.
- chenodiol [endoplasmic reticulum] → chenodiol [cytosol]. (reversible), no gene assigned.
- 5beta-cholestan-3alpha,7alpha,12alpha-triol [cytosol] → 5beta-cholestan-3alpha,7alpha,12alpha-triol [endoplasmic reticulum]. HMR_1809, no gene assigned.
- 5beta-cholestan-3alpha,7alpha,12alpha-triol [endoplasmic reticulum] → 5beta-cholestan-3alpha,7alpha,12alpha-triol [cytosol]. (reversible), no gene assigned.
- cholesterol-ester pool [cytosol] → cholesterol-ester pool [endoplasmic reticulum]. HMR 0020, no gene assigned.
- cholesterol-ester pool [endoplasmic reticulum] → cholesterol-ester pool [cytosol]. (reversible), no gene assigned.
- PC-LD pool [cytosol] → PC-LD pool [endoplasmic reticulum]. HMR_0461, encoded by PCTP.
- PC-LD pool [endoplasmic reticulum] → PC-LD pool [cytosol]. (reversible), encoded by PCTP.
- 2-lysolecithin pool [cytosol] → 2-lysolecithin pool [endoplasmic reticulum]. HMR_0462, no gene assigned.
- 2-lysolecithin pool [endoplasmic reticulum] → 2-lysolecithin pool [cytosol]. (reversible), no gene assigned.
- PE-LD pool [cytosol] → PE-LD pool [endoplasmic reticulum]. HMR_0464, no gene assigned.
- PE-LD pool [endoplasmic reticulum] → PE-LD pool [cytosol]. (reversible), no gene assigned.
- PS-LD pool [cytosol] → PS-LD pool [endoplasmic reticulum]. HMR_0466, no gene assigned.
- PS-LD pool [endoplasmic reticulum] → PS-LD pool [cytosol]. (reversible), no gene assigned.
- PI pool [cytosol] → PI pool [endoplasmic reticulum]. HMR 0467, no gene assigned.
- PI pool [endoplasmic reticulum] → PI pool [cytosol]. (reversible), no gene assigned.
- SM pool [cytosol] → SM pool [endoplasmic reticulum]. HMR 0771, no gene assigned.
- SM pool [endoplasmic reticulum] → SM pool [cytosol]. (reversible), no gene assigned.
- GSH [cytosol] → GSH [endoplasmic reticulum]. HMR_1035, no gene assigned.
- GSH [endoplasmic reticulum] → GSH [cytosol]. (reversible), no gene assigned.
- 5-oxo-6-trans-LTB4 [cytosol] → 5-oxo-6-trans-LTB4 [endoplasmic reticulum]. HMR_1143, no gene assigned.
- 5-oxo-6-trans-LTB4 [endoplasmic reticulum] → 5-oxo-6-trans-LTB4 [cytosol]. (reversible), no gene assigned.
- 5-oxo-(6E)-12-epi-LTB4 [cytosol] → 5-oxo-(6E)-12-epi-LTB4 [endoplasmic reticulum]. HMR_1189, no gene assigned.
- 5-oxo-(6E)-12-epi-LTB4 [endoplasmic reticulum] → 5-oxo-(6E)-12-epi-LTB4 [cytosol]. (reversible), no gene assigned.
- 20-CoA-20-oxo-LTB4 [cytosol] → 20-CoA-20-oxo-LTB4 [endoplasmic reticulum]. HMR_1252, no gene assigned.
- 20-CoA-20-oxo-LTB4 [endoplasmic reticulum] → 20-CoA-20-oxo-LTB4 [cytosol]. (reversible), no gene assigned.
- prostaglandin G2 [cytosol] → prostaglandin G2 [endoplasmic reticulum]. HMR 1306, no gene assigned.
- prostaglandin G2 [endoplasmic reticulum] → prostaglandin G2 [cytosol]. (reversible), no gene assigned.
- prostaglandin I2 [cytosol] → prostaglandin I2 [endoplasmic reticulum]. HMR_1309, no gene assigned.
- prostaglandin I2 [endoplasmic reticulum] → prostaglandin I2 [cytosol]. (reversible), no gene assigned.
- prostaglandin H2 [cytosol] → prostaglandin H2 [endoplasmic reticulum]. HMR 1311, no gene assigned.
- prostaglandin H2 [endoplasmic reticulum] → prostaglandin H2 [cytosol]. (reversible), no gene assigned.
- thromboxane B2 [cytosol] → thromboxane B2 [endoplasmic reticulum]. HMR 1316, no gene assigned.
- thromboxane B2 [endoplasmic reticulum] → thromboxane B2 [cytosol]. (reversible), no gene assigned.
- prostaglandin D2 [cytosol] → prostaglandin D2 [endoplasmic reticulum]. HMR 1331, no gene assigned.
- prostaglandin D2 [endoplasmic reticulum] → prostaglandin D2 [cytosol]. (reversible), no gene assigned.
- cholesterol [cytosol] → cholesterol [endoplasmic reticulum]. HMR_1530, no gene assigned.
- cholesterol [endoplasmic reticulum] → cholesterol [cytosol]. (reversible), no gene assigned.
- 7alpha-hydroxycholest-4-en-3-one [cytosol] → 7alpha-hydroxycholest-4-en-3-one [endoplasmic reticulum]. HMR_1672, no gene assigned.
- 7alpha-hydroxycholest-4-en-3-one [endoplasmic reticulum] → 7alpha-hydroxycholest-4-en-3-one [cytosol]. (reversible), no gene assigned.
- pregnenolone [cytosol] → pregnenolone [endoplasmic reticulum]. HMR_1937, no gene assigned.
- pregnenolone [endoplasmic reticulum] → pregnenolone [cytosol]. (reversible), no gene assigned.
- cortisol [cytosol] → cortisol [endoplasmic reticulum]. HMR_1998, no gene assigned.
- cortisol [endoplasmic reticulum] → cortisol [cytosol]. (reversible), no gene assigned.
- estrone [cytosol] → estrone [endoplasmic reticulum]. HMR_2039, no gene assigned.
- estrone [endoplasmic reticulum] → estrone [cytosol]. (reversible), no gene assigned.
- estrone-2,3-quinone [cytosol] → estrone-2,3-quinone [endoplasmic reticulum]. HMR_2066, no gene assigned.
- estrone-2,3-quinone [endoplasmic reticulum] → estrone-2,3-quinone [cytosol]. (reversible), no gene assigned.
- estrone-3,4-quinone [cytosol] → estrone-3,4-quinone [endoplasmic reticulum]. HMR_2081, no gene assigned.
- estrone-3,4-quinone [endoplasmic reticulum] → estrone-3,4-quinone [cytosol]. (reversible), no gene assigned.
- 17beta-estradiol-3,4-quinone [cytosol] → 17beta-estradiol-3,4-quinone [endoplasmic reticulum]. HMR_2092, no gene assigned.
- 17beta-estradiol-3,4-quinone [endoplasmic reticulum] → 17beta-estradiol-3,4-quinone [cytosol]. (reversible), no gene assigned.
- 17beta-estradiol-2,3-quinone [cytosol] → 17beta-estradiol-2,3-quinone [endoplasmic reticulum]. HMR_2103, no gene assigned.
- 17beta-estradiol-2,3-quinone [endoplasmic reticulum] → 17beta-estradiol-2,3-quinone [cytosol]. (reversible), no gene assigned.
- leukotriene B5 [cytosol] → leukotriene B5 [endoplasmic reticulum]. HMR_2554, no gene assigned.
- leukotriene B5 [endoplasmic reticulum] → leukotriene B5 [cytosol]. (reversible), no gene assigned.
- EPA [cytosol] → EPA [endoplasmic reticulum]. HMR 2569, no gene assigned.
- EPA [endoplasmic reticulum] → EPA [cytosol]. (reversible), no gene assigned.
- L-carnitine [cytosol] → L-carnitine [endoplasmic reticulum]. HMR_2777, encoded by SLC22A5.
- L-carnitine [endoplasmic reticulum] → L-carnitine [cytosol]. (reversible), encoded by SLC22A5.
- 6-phospho-D-gluconate [cytosol] → 6-phospho-D-gluconate [endoplasmic reticulum]. HMR 3953, no gene assigned.
- 6-phospho-D-gluconate [endoplasmic reticulum] → 6-phospho-D-gluconate [cytosol]. (reversible), no gene assigned.
- UDP-glucuronate [cytosol] → UDP-glucuronate [endoplasmic reticulum]. HMR_4123, no gene assigned.
- UDP-glucuronate [endoplasmic reticulum] → UDP-glucuronate [cytosol]. (reversible), no gene assigned.
- UDP-glucuronate [cytosol] + UMP [endoplasmic reticulum] → UDP-glucuronate [endoplasmic reticulum] + UMP [cytosol]. HMR_4880, encoded by SLC35D1.
- UDP-glucuronate [endoplasmic reticulum] + UMP [cytosol] → UDP-glucuronate [cytosol] + UMP [endoplasmic reticulum]. (reversible), encoded by SLC35D1.
- UDP-glucose [cytosol] + UMP [endoplasmic reticulum] → UDP-glucose [endoplasmic reticulum] + UMP [cytosol]. HMR_4879, no gene assigned.
- UDP-glucose [endoplasmic reticulum] → UDP-glucose [cytosol]. (reversible), no gene assigned.
- UDP-glucose [cytosol] → UDP-glucose [endoplasmic reticulum]. HMR_4878, no gene assigned.
- UDP-glucose [endoplasmic reticulum] + UMP [cytosol] → UDP-glucose [cytosol] + UMP [endoplasmic reticulum]. (reversible), no gene assigned.
- UDP-N-acetylglucosamine [cytosol] + UMP [endoplasmic reticulum] → UDP-N-acetylglucosamine [endoplasmic reticulum] + UMP [cytosol]. HMR_4881, encoded by SLC35D2.
- UDP-xylose [endoplasmic reticulum] + UMP [cytosol] → UDP-xylose [cytosol] + UMP [endoplasmic reticulum]. HMR_4126, no gene assigned.
- UDP-galactose [cytosol] + UMP [endoplasmic reticulum] → UDP-galactose [endoplasmic reticulum] + UMP [cytosol]. HMR 6385, encoded by SLC35A2.
- UMP [cytosol] → UMP [endoplasmic reticulum]. HMR_8859, no gene assigned.
- UDP-N-acetyl-D-galactosamine [cytosol] + UMP [endoplasmic reticulum] → UDP-N-acetyl-D-galactosamine [endoplasmic reticulum] + UMP [cytosol]. HMR_8369, encoded by SLC35D1.
- UDP-N-acetyl-D-galactosamine [endoplasmic reticulum] + UMP [cytosol] → UDP-N-acetyl-D-galactosamine [cytosol] + UMP [endoplasmic reticulum]. (reversible), encoded by SLC35D1.
- UMP [endoplasmic reticulum] → UMP [cytosol]. (reversible), no gene assigned.
- bilirubin [cytosol] → bilirubin [endoplasmic reticulum]. HMR_4765, no gene assigned.
- bilirubin [endoplasmic reticulum] → bilirubin [cytosol]. (reversible), no gene assigned.
- bilirubin [cytosol] + Na+ [cytosol] → bilirubin [endoplasmic reticulum] + Na+ [endoplasmic reticulum]. HMR_5004, no gene assigned.
- bilirubin [endoplasmic reticulum] + Na+ [endoplasmic reticulum] → bilirubin [cytosol] + Na+ [cytosol]. (reversible), no gene assigned.
- ribose-5-phosphate [cytosol] → ribose-5-phosphate [endoplasmic reticulum]. HMR_4876, encoded by ENSG00000233588.
- ribose-5-phosphate [endoplasmic reticulum] → ribose-5-phosphate [cytosol]. (reversible), encoded by ENSG00000233588.
- ribulose-5-phosphate [cytosol] → ribulose-5-phosphate [endoplasmic reticulum]. HMR_4877, no gene assigned.
- ribulose-5-phosphate [endoplasmic reticulum] → ribulose-5-phosphate [cytosol]. (reversible), no gene assigned.
- formate [cytosol] → formate [endoplasmic reticulum]. HMR_4942, encoded by SLC19A1.
- formate [endoplasmic reticulum] → formate [cytosol]. (reversible), encoded by SLC19A1.
- N-acetylglucosamine [cytosol] → N-acetylglucosamine [endoplasmic reticulum]. HMR_4960, no gene assigned.
- N-acetylglucosamine [endoplasmic reticulum] → N-acetylglucosamine [cytosol]. (reversible), no gene assigned.
- glucose [cytosol] → glucose [endoplasmic reticulum]. HMR_5027, encoded by SLC2A1.
- glucose [endoplasmic reticulum] → glucose [cytosol]. (reversible), encoded by SLC2A1.
- CDP-choline [cytosol] → CDP-choline [endoplasmic reticulum]. HMR_5354, no gene assigned.
- CDP-choline [endoplasmic reticulum] → CDP-choline [cytosol]. (reversible), no gene assigned.
- alpha-tocotrienol [cytosol] → alpha-tocotrienol [endoplasmic reticulum]. HMR_6425, no gene assigned.
- alpha-tocotrienol [endoplasmic reticulum] → alpha-tocotrienol [cytosol]. (reversible), no gene assigned.
- gamma-tocotrienol [cytosol] → gamma-tocotrienol [endoplasmic reticulum]. HMR_6440, no gene assigned.
- gamma-tocotrienol [endoplasmic reticulum] → gamma-tocotrienol [cytosol]. (reversible), no gene assigned.
- gamma-tocopherol [cytosol] → gamma-tocopherol [endoplasmic reticulum]. HMR_6463, no gene assigned.
- gamma-tocopherol [endoplasmic reticulum] → gamma-tocopherol [cytosol]. (reversible), no gene assigned.
- 13-carboxy-gamma-tocopherol [cytosol] → 13-carboxy-gamma-tocopherol [endoplasmic reticulum]. HMR_6468, no gene assigned.
- 13-carboxy-gamma-tocopherol [endoplasmic reticulum] → 13-carboxy-gamma-tocopherol [cytosol]. (reversible), no gene assigned.
- alpha-tocopherol [cytosol] → alpha-tocopherol [endoplasmic reticulum]. HMR_6475, no gene assigned.
- alpha-tocopherol [endoplasmic reticulum] → alpha-tocopherol [cytosol]. (reversible), no gene assigned.
- retinol [cytosol] → retinol [endoplasmic reticulum]. HMR 6629, no gene assigned.
- retinol [endoplasmic reticulum] → retinol [cytosol]. (reversible), no gene assigned.
- triiodothyronine [cytosol] → triiodothyronine [endoplasmic reticulum]. HMR_6797, no gene assigned.
- triiodothyronine [endoplasmic reticulum] → triiodothyronine [cytosol]. (reversible), no gene assigned.
- iodide [cytosol] → iodide [endoplasmic reticulum]. HMR_6990, no gene assigned.
- iodide [endoplasmic reticulum] → iodide [cytosol]. (reversible), no gene assigned.
- dolichol [cytosol] → dolichol [endoplasmic reticulum]. HMR_7262, no gene assigned.
- dolichol [endoplasmic reticulum] → dolichol [cytosol]. (reversible), no gene assigned.
- estradiol-17beta 3-glucuronide [cytosol] → estradiol-17beta 3-glucuronide [endoplasmic reticulum]. HMR_7649, encoded by (SLCO1A2) or (SLCO4A1) or (SLCO1B3) or (SLCO1B1) or (SLCO1C1).
- estradiol-17beta 3-glucuronide [endoplasmic reticulum] → estradiol-17beta 3-glucuronide [cytosol]. (reversible), encoded by (SLCO1A2) or (SLCO4A1) or (SLCO1B3) or (SLCO1B1) or (SLCO1C1).
- 11-deoxycortisol [cytosol] → 11-deoxycortisol [endoplasmic reticulum]. HMR_7929, no gene assigned.
- 11-deoxycortisol [endoplasmic reticulum] → 11-deoxycortisol [cytosol]. (reversible), no gene assigned.
- 11-deoxycorticosterone [cytosol] → 11-deoxycorticosterone [endoplasmic reticulum]. HMR_7933, no gene assigned.
- 11-deoxycorticosterone [endoplasmic reticulum] → 11-deoxycorticosterone [cytosol]. (reversible), no gene assigned.
- estrone 3-sulfate [cytosol] → estrone 3-sulfate [endoplasmic reticulum]. HMR 7944, no gene assigned.
- estrone 3-sulfate [endoplasmic reticulum] → estrone 3-sulfate [cytosol]. (reversible), no gene assigned.
- pregnenolone sulfate [cytosol] → pregnenolone sulfate [endoplasmic reticulum]. HMR 7947, no gene assigned.
- pregnenolone sulfate [endoplasmic reticulum] → pregnenolone sulfate [cytosol]. (reversible), no gene assigned.
- cholesterol-sulfate [cytosol] → cholesterol-sulfate [endoplasmic reticulum]. HMR 7949, no gene assigned.
- cholesterol-sulfate [endoplasmic reticulum] → cholesterol-sulfate [cytosol]. (reversible), no gene assigned.
- dehydroepiandrosterone [cytosol] → dehydroepiandrosterone [endoplasmic reticulum]. HMR_7953, no gene assigned.
- dehydroepiandrosterone [endoplasmic reticulum] → dehydroepiandrosterone [cytosol]. (reversible), no gene assigned.
- testosterone [cytosol] → testosterone [endoplasmic reticulum]. HMR_7956, no gene assigned.
- testosterone [endoplasmic reticulum] → testosterone [cytosol]. (reversible), no gene assigned.
- 6beta-hydroxytestosterone [cytosol] → 6beta-hydroxytestosterone [endoplasmic reticulum]. HMR_7960, no gene assigned.
- 6beta-hydroxytestosterone [endoplasmic reticulum] → 6beta-hydroxytestosterone [cytosol]. (reversible), no gene assigned.
- estrone-glucuronide [cytosol] → estrone-glucuronide [endoplasmic reticulum]. HMR_7963, no gene assigned.
- estrone-glucuronide [endoplasmic reticulum] → estrone-glucuronide [cytosol]. (reversible), no gene assigned.
- androsterone-glucuronide [cytosol] → androsterone-glucuronide [endoplasmic reticulum]. HMR_7966, no gene assigned.
- androsterone-glucuronide [endoplasmic reticulum] → androsterone-glucuronide [cytosol]. (reversible), no gene assigned.
- estradiol-17beta [cytosol] → estradiol-17beta [endoplasmic reticulum]. HMR_7969, no gene assigned.
- estradiol-17beta [endoplasmic reticulum] → estradiol-17beta [cytosol]. (reversible), no gene assigned.
- etiocholan-3alpha-ol-17-one 3-glucuronide [cytosol] → etiocholan-3alpha-ol-17-one 3-glucuronide [endoplasmic reticulum]. HMR_7981, no gene assigned.
- etiocholan-3alpha-ol-17-one 3-glucuronide [endoplasmic reticulum] → etiocholan-3alpha-ol-17-one 3-glucuronide [cytosol]. (reversible), no gene assigned.
- estriol [cytosol] → estriol [endoplasmic reticulum]. HMR_7983, no gene assigned.
- estriol [endoplasmic reticulum] → estriol [cytosol]. (reversible), no gene assigned.
- 16-glucuronide-estriol [cytosol] → 16-glucuronide-estriol [endoplasmic reticulum]. HMR_7985, no gene assigned.
- 16-glucuronide-estriol [endoplasmic reticulum] → 16-glucuronide-estriol [cytosol]. (reversible), no gene assigned.
- 5-alpha-dihydrotestosterone [cytosol] → 5-alpha-dihydrotestosterone [endoplasmic reticulum]. HMR_7988, no gene assigned.
- 5-alpha-dihydrotestosterone [endoplasmic reticulum] → 5-alpha-dihydrotestosterone [cytosol]. (reversible), no gene assigned.
- 5alpha-dihydrotestosterone-glucuronide [cytosol] → 5alpha-dihydrotestosterone-glucuronide [endoplasmic reticulum]. HMR_7989, no gene assigned.
- 5alpha-dihydrotestosterone-glucuronide [endoplasmic reticulum] → 5alpha-dihydrotestosterone-glucuronide [cytosol]. (reversible), no gene assigned.
- ebastine [cytosol] → ebastine [endoplasmic reticulum]. HMR_8058, no gene assigned.
- ebastine [endoplasmic reticulum] → ebastine [cytosol]. (reversible), no gene assigned.
- hydroxylated-ebastine [cytosol] → hydroxylated-ebastine [endoplasmic reticulum]. HMR_8060, no gene assigned.
- hydroxylated-ebastine [endoplasmic reticulum] → hydroxylated-ebastine [cytosol]. (reversible), no gene assigned.
- sphingosine-1-phosphate [cytosol] → sphingosine-1-phosphate [endoplasmic reticulum]. HMR_8234, no gene assigned.
- sphingosine-1-phosphate [endoplasmic reticulum] → sphingosine-1-phosphate [cytosol]. (reversible), no gene assigned.
- sphingosine [cytosol] → sphingosine [endoplasmic reticulum]. HMR_8236, no gene assigned.
- sphingosine [endoplasmic reticulum] → sphingosine [cytosol]. (reversible), no gene assigned.
- sphinganine-1-phosphate [cytosol] → sphinganine-1-phosphate [endoplasmic reticulum]. HMR_8239, no gene assigned.
- sphinganine-1-phosphate [endoplasmic reticulum] → sphinganine-1-phosphate [cytosol]. (reversible), no gene assigned.
- D-glucurono-6,3-lactone [cytosol] → D-glucurono-6,3-lactone [endoplasmic reticulum]. HMR_8350, no gene assigned.
- D-glucurono-6,3-lactone [endoplasmic reticulum] → D-glucurono-6,3-lactone [cytosol]. (reversible), no gene assigned.
- acetaldehyde [cytosol] → acetaldehyde [endoplasmic reticulum]. HMR_8358, no gene assigned.
- acetaldehyde [endoplasmic reticulum] → acetaldehyde [cytosol]. (reversible), no gene assigned.
- choline [cytosol] → choline [endoplasmic reticulum]. HMR_8526, no gene assigned.
- choline [endoplasmic reticulum] → choline [cytosol]. (reversible), no gene assigned.
- LTD4 [cytosol] → LTD4 [endoplasmic reticulum]. HMR_8553, no gene assigned.
- LTD4 [endoplasmic reticulum] → LTD4 [cytosol]. (reversible), no gene assigned.
- androsterone [cytosol] → androsterone [endoplasmic reticulum]. HMR_8594, no gene assigned.
- androsterone [endoplasmic reticulum] → androsterone [cytosol]. (reversible), no gene assigned.
- carbamoyl-phosphate [cytosol] + Pi [cytosol] + PPi [cytosol] → carbamoyl-phosphate [endoplasmic reticulum] + Pi [endoplasmic reticulum] + PPi [endoplasmic reticulum]. HMR_8651, no gene assigned.
- carbamoyl-phosphate [endoplasmic reticulum] + Pi [endoplasmic reticulum] + PPi [endoplasmic reticulum] → carbamoyl-phosphate [cytosol] + Pi [cytosol] + PPi [cytosol]. (reversible), no gene assigned.
- corticosterone [cytosol] → corticosterone [endoplasmic reticulum]. HMR_8681, no gene assigned.
- corticosterone [endoplasmic reticulum] → corticosterone [cytosol]. (reversible), no gene assigned.
- sphinganine [cytosol] → sphinganine [endoplasmic reticulum]. HMR_8737, no gene assigned.
- sphinganine [endoplasmic reticulum] → sphinganine [cytosol]. (reversible), no gene assigned.
- testosterone glucuronide [cytosol] → testosterone glucuronide [endoplasmic reticulum]. HMR_8851, no gene assigned.
- testosterone glucuronide [endoplasmic reticulum] → testosterone glucuronide [cytosol]. (reversible), no gene assigned.
- thromboxane A2 [cytosol] → thromboxane A2 [endoplasmic reticulum]. HMR_8855, no gene assigned.
- thromboxane A2 [endoplasmic reticulum] → thromboxane A2 [cytosol]. (reversible), no gene assigned.
- glutamate [cytosol] → glutamate [endoplasmic reticulum]. HMR_8888, no gene assigned.
- glutamate [endoplasmic reticulum] → glutamate [cytosol]. (reversible), no gene assigned.
- 4-hydroxy-17beta-estradiol [cytosol] → 4-hydroxy-17beta-estradiol [endoplasmic reticulum]. HMR_8906, no gene assigned.
- 4-hydroxy-17beta-estradiol [endoplasmic reticulum] → 4-hydroxy-17beta-estradiol [cytosol]. (reversible), no gene assigned.
- leukotriene A4 [cytosol] → leukotriene A4 [endoplasmic reticulum]. HMR_8914, no gene assigned.
- leukotriene A4 [endoplasmic reticulum] → leukotriene A4 [cytosol]. (reversible), no gene assigned.
- leukotriene B4 [cytosol] → leukotriene B4 [endoplasmic reticulum]. HMR_8915, no gene assigned.
- leukotriene B4 [endoplasmic reticulum] → leukotriene B4 [cytosol]. (reversible), no gene assigned.
- methanol [cytosol] → methanol [endoplasmic reticulum]. HMR_8921, no gene assigned.
- methanol [endoplasmic reticulum] → methanol [cytosol]. (reversible), no gene assigned.
- etiocholanolone [cytosol] → etiocholanolone [endoplasmic reticulum]. HMR 9177, no gene assigned.
- etiocholanolone [endoplasmic reticulum] → etiocholanolone [cytosol]. (reversible), no gene assigned.
- zinc [cytosol] → zinc [endoplasmic reticulum]. HMR_9200, encoded by (SLC39A7) or (ENSG00000206217) or (SLC39A7).
- zinc [endoplasmic reticulum] → zinc [cytosol]. (reversible), encoded by (SLC39A7) or (ENSG00000206217) or (SLC39A7).
- sulfate [endoplasmic reticulum] → sulfate [cytosol]. HMR 9626, no gene assigned.
- sulfate [cytosol] → sulfate [endoplasmic reticulum]. (reversible), no gene assigned.
- LacCer pool [endoplasmic reticulum] → LacCer pool [cytosol]. HMR 9627, no gene assigned.
- LacCer pool [cytosol] → LacCer pool [endoplasmic reticulum]. (reversible), no gene assigned.
- GSSG [endoplasmic reticulum] → GSSG [cytosol]. HMR 9628, no gene assigned.
- GSSG [cytosol] → GSSG [endoplasmic reticulum]. (reversible), no gene assigned.
- gpi sig [endoplasmic reticulum] → gpi sig [cytosol]. HMR 9629, no gene assigned.
- gpi sig [cytosol] → gpi sig [endoplasmic reticulum]. (reversible), no gene assigned.
- m3gacpail_prot heparan sulfate [endoplasmic reticulum] → m3gacpail_prot heparan sulfate [cytosol]. HMR 9630, no gene assigned.
- m3gacpail_prot heparan sulfate [cytosol] → m3gacpail_prot heparan sulfate [endoplasmic reticulum]. (reversible), no gene assigned.
- mem2emgacpail prot heparan sulfate [endoplasmic reticulum] → mem2emgacpail prot heparan sulfate [cytosol]. HMR 9631, no gene assigned.
- mem2emgacpail prot heparan sulfate [cytosol] → mem2emgacpail prot heparan sulfate [endoplasmic reticulum]. (reversible), no gene assigned.
- dem2emgacpail prot heparan sulfate [endoplasmic reticulum] → dem2emgacpail prot heparan sulfate [cytosol]. HMR_9632, no gene assigned.
- dem2emgacpail prot heparan sulfate [cytosol] → dem2emgacpail prot heparan sulfate [endoplasmic reticulum]. (reversible), no gene assigned.
- dgpi prot heparan sulfate [endoplasmic reticulum] → dgpi prot heparan sulfate [cytosol]. HMR_9633, no gene assigned.
- dgpi prot heparan sulfate [cytosol] → dgpi prot heparan sulfate [endoplasmic reticulum]. (reversible), no gene assigned.
- ethanolamine-phosphate [endoplasmic reticulum] → ethanolamine-phosphate [cytosol]. HMR 9634, no gene assigned.
- ethanolamine-phosphate [cytosol] → ethanolamine-phosphate [endoplasmic reticulum]. (reversible), no gene assigned.
- deoxycholoyl-CoA [endoplasmic reticulum] → deoxycholoyl-CoA [cytosol]. HMR 9716, no gene assigned.
- deoxycholoyl-CoA [cytosol] → deoxycholoyl-CoA [endoplasmic reticulum]. (reversible), no gene assigned.
- glycophosphatidylinositol-(GPI)-anchored-protein-precursor [endoplasmic reticulum] → glycophosphatidylinositol-(GPI)-anchored-protein-precursor [cytosol]. HMR_9732, no gene assigned.
- glycophosphatidylinositol-(GPI)-anchored-protein-precursor [cytosol] → glycophosphatidylinositol-(GPI)-anchored-protein-precursor [endoplasmic reticulum]. (reversible), no gene assigned.

Genes: PCTP, SLC22A5, ENSG00000233588, SLC35D1, SLC35D2, SLC19A1, SLC2A1, SLC17A7, SLC17A3, SLC35A2, SLC37A4, SLCO1A2, SLCO4A1, SLCO1B3, SLCO1B1, SLCO1C1, SLC39A7, ENSG00000206217